Cardiolipin Biosynthesis CL(15:1(11Z)/15:1(9Z)/15:1(9Z)/27:1(11Z)) (PW011930)

Organism: Saccharomyces cerevisiae S288C
Source: YMDB

Proteins
Probable 1-acyl-sn-glycerol-3-phosphate acyltransferase (SLC1, YDL052C, P33333); Glycerol-3-phosphate O-acyltransferase 1 (GPT1, YBL011W, P32784); Glycerol-3-phosphate O-acyltransferase 2 (GPT2, YKR067W, P36148); Lysophospholipid acyltransferase (ALE1, YOR175C, Q08548); CDP-diacylglycerol--glycerol-3-phosphate 3-phosphatidyltransferase (PGS1, YCL004W, P25578); Phosphatidate cytidylyltransferase (CDS1, YBR029C, P38221); Cardiolipin synthase (CRD1, YDL142C, Q07560); Lipase 5 (TGL5, YOR081C, Q12043); Lipase 4 (TGL4, YKR089C, P36165); Phosphatidylglycerophosphatase GEP4, mitochondrial (GEP4, YHR100C, P38812); Taz1p (N1NWI7); Cld1p (N1P9W4); Mitochondrial distribution and morphology protein 35 (MDM35, YKL053C-A, O60200); Mitochondrial distribution and morphology protein 10 (MDM10, YAL010C, P18409); Maintenance of mitochondrial morphology protein 1 (MMM1, YLL006W, P41800); Mitochondrial distribution and morphology protein 34 (MDM34, YGL219C, P53083); Phosphatidate cytidylyltransferase, mitochondrial (TAM41, YGR046W, P53230); Protein UPS1, mitochondrial (UPS1, YLR193C, Q05776); Lysophosphatidic acid:oleoyl-CoA acyltransferase 1 (LOA1, YPR139C, Q06508); Mitochondrial distribution and morphology protein 12 (MDM12, YOL009C, Q92328)

Metabolites
Coenzyme A; Glycerol 3-phosphate; Pyrophosphate; LPA(16:0/0:0); Cytidine triphosphate; Palmityl-CoA; Dihydroxyacetone phosphate; Cytidine monophosphate; NADPH; NADP; hexadec-2-enoyl-CoA; palmitoyl-CoA; hydron; water; phosphate; PA(16:0/16:1(9Z)); CL(15:1(11Z)/15:1(9Z)/15:1(9Z)/27:1(11Z)); 1-MLCL(0:0/16:0/16:0/16:0); 2-MLCL(16:0/16:0/16:0/0:0); CDP-DG(15:1(11Z)/15:1(9Z)); CDP-DG(15:1(9Z)/27:1(11Z)); PA(15:1(11Z)/15:1(9Z)); PGP(15:1(11Z)/15:1(9Z)); PG(15:1(11Z)/15:1(9Z)); Glycerone phosphate

Reactions of these enzymes among the pathway's metabolites
1. PA(15:1(11Z)/15:1(9Z)) + Hydrogen Ion + Cytidine triphosphate => Pyrophosphate + CDP-DG(15:1(11Z)/15:1(9Z)); enzyme: Phosphatidate cytidylyltransferase (CDS1), Phosphatidate cytidylyltransferase, mitochondrial (TAM41)
2. CDP-DG(15:1(11Z)/15:1(9Z)) + Glycerol 3-phosphate => PGP(15:1(11Z)/15:1(9Z)) + Hydrogen Ion + Cytidine monophosphate; enzyme: CDP-diacylglycerol--glycerol-3-phosphate 3-phosphatidyltransferase (PGS1)
3. PGP(15:1(11Z)/15:1(9Z)) + Water => Phosphate + PG(15:1(11Z)/15:1(9Z)); enzyme: Phosphatidylglycerophosphatase GEP4, mitochondrial (GEP4)
4. PG(15:1(11Z)/15:1(9Z)) + CDP-DG(15:1(9Z)/27:1(11Z)) => Cytidine monophosphate + Hydrogen Ion + CL(15:1(11Z)/15:1(9Z)/15:1(9Z)/27:1(11Z)); enzyme: Cardiolipin synthase (CRD1)
5. CL(15:1(11Z)/15:1(9Z)/15:1(9Z)/27:1(11Z)) => 1-MLCL(0:0/16:0/16:0/16:0); enzyme: Cld1p (N1P9W4)
6. 2-MLCL(16:0/16:0/16:0/0:0) => CL(15:1(11Z)/15:1(9Z)/15:1(9Z)/27:1(11Z)); enzyme: Taz1p (N1NWI7)